One subsystem of 664662.50 (emmamglass/Bacterial_Pathogens_GENRE_Database), a genome-scale metabolic model of Borreliella bavariensis: 9 reactions and 6 genes.
The model file names no subsystems; reactions are grouped by the subsystem or pathway that their identifiers have in BiGG, VMH, KEGG or MetaCyc, so a group may be only a fragment of its pathway.
The model names genes by KEGG entries, such as sdz:Asd1617_00381. These are probably homologs, not this organism's own genes.

- Pantoate + NADP <=> 2-Dehydropantoate + NADPH + H+ in the cytosol. (R)-Pantoate:NADP+ 2-oxidoreductase (EC 1.1.1.169), encoded by sdz:Asd1617_00381.
- Pantetheine + ATP <=> Phosphopantetheine + ADP + H+ in the cytosol. ATP:pantothenate 4'-phosphotransferase (EC 2.7.1.33, 2.7.1.34), encoded by bga:BG0536.
- ATP + Phosphopantetheine => Dephospho-CoA + PPi in the cytosol. Pantetheine-Phosphate Adenylyltransferase (EC 2.7.7.3), encoded by bga:BG0724.
- ATP + Dephospho-CoA => ADP + CoA + H+ in the cytosol. Dephospho-Coa Kinase (EC 2.7.1.24), encoded by bga:BG0557.
- PAN + ATP <=> 4-phosphopantothenate + ADP + H+ in the cytosol. ATP:pantothenate 4'-phosphotransferase (EC 2.7.1.33), encoded by bga:BG0536.
- 4-phosphopantothenate + CTP + L-Cysteine => PPi + CMP + 2 H+ + (R)-4'-Phosphopantothenoyl-L-cysteine in the cytosol. (R)-4'-Phosphopantothenate:L-Cysteine Ligase (EC 6.3.2.5), encoded by bgc:BLA33_00160.
- N-Pantothenoylcysteine + ATP <=> (R)-4'-Phosphopantothenoyl-L-cysteine + ADP + H+ in the cytosol. ATP:pantothenate 4'-phosphotransferase (EC 2.7.1.33), encoded by bga:BG0536.
- (R)-4'-Phosphopantothenoyl-L-cysteine + H+ => CO2 + Phosphopantetheine in the cytosol. N-[(R)-4'-Phosphopantothenoyl]-L-cysteine carboxy-lyase (EC 4.1.1.36), encoded by bgc:BLA33_00160.
- apo-ACP + CoA <=> Adenosine 3-5-bisphosphate + ACP in the cytosol. CoA:apo-[acyl-carrier-protein] pantetheinephosphotransferase (EC 2.7.8.-, 2.7.8.7), encoded by bga:BG0010.

Genes: sdz:Asd1617_00381, bga:BG0536, bga:BG0724, bgc:BLA33_00160, bga:BG0557, bga:BG0010

Subsystem: Pantothenate and CoA biosynthesis